alanine synthesis in Arabidopsis thaliana
Subsystem of Arnold2014_fum2_Cold_Loopless_tpt2 (HAHerrmann/FluxSamplingCol0Fum2), a genome-scale metabolic model of Arabidopsis thaliana. It holds 3 reactions and 4 genes.

reaction | equation | compartment | EC | gene rule | PMID
Ala transaminase | Glutamate + Pyruvate <=> alpha-Ketoglutarate, 2-Oxoglutarate + Alanine | chloroplast | 2.6.1.2 | GGT1 [AT1G23310] or AOAT2 [AT1G70580] or AlaAT1 [AT1G17290] | -
Ala transaminase | Pyruvate + Glutamate => alpha-Ketoglutarate, 2-Oxoglutarate + Alanine | mitochondrion | 2.6.1.2 | ALAAT2 [AT1G72330] or AlaAT1 [AT1G17290] | - Closed in the default model.
Ala transaminase | Pyruvate + Glutamate <=> alpha-Ketoglutarate, 2-Oxoglutarate + Alanine | peroxisome | 2.6.1.2 | GGT1 [AT1G23310] or AOAT2 [AT1G70580] | -

Genes: GGT1, AOAT2, AlaAT1, ALAAT2